A KEGG organism pathway
Organism: Bacillus thuringiensis Al Hakam (Prokaryotes > Bacteria > Bacilli > Bacillus)
The steps and any description are KEGG's general ones. This genome's genes are matched to them by orthology.

Reaction sequence 1:
1) D-Fructose 6-phosphate => D-Glucosamine 6-phosphate. L-Glutamine + D-Fructose 6-phosphate <=> L-Glutamate + D-Glucosamine 6-phosphate (R00768, EC 2.6.1.16). Catalysed by glutamine---fructose-6-phosphate transaminase (isomerizing): glmS (BALH_0155).
2) D-Glucosamine 6-phosphate => alpha-D-Glucosamine 1-phosphate. alpha-D-Glucosamine 1-phosphate <=> D-Glucosamine 6-phosphate (R02060, EC 5.4.2.10). Catalysed by phosphoglucosamine mutase: glmM (BALH_0154).
3) alpha-D-Glucosamine 1-phosphate => N-Acetyl-alpha-D-glucosamine 1-phosphate. Acetyl-CoA + alpha-D-Glucosamine 1-phosphate <=> CoA + N-Acetyl-alpha-D-glucosamine 1-phosphate (R05332, EC 2.3.1.157). Catalysed by bifunctional UDP-N-acetylglucosamine pyrophosphorylase / glucosamine-1-phosphate N-acetyltransferase: gcaD (BALH_0044).
4) N-Acetyl-alpha-D-glucosamine 1-phosphate => UDP-N-acetyl-alpha-D-glucosamine. UTP + N-Acetyl-alpha-D-glucosamine 1-phosphate <=> Diphosphate + UDP-N-acetyl-alpha-D-glucosamine (R00416, EC 2.7.7.23). Catalysed by bifunctional UDP-N-acetylglucosamine pyrophosphorylase / glucosamine-1-phosphate N-acetyltransferase: gcaD.
5) UDP-N-acetyl-alpha-D-glucosamine => UDP-N-acetyl-3-(1-carboxyvinyl)-D-glucosamine. Phosphoenolpyruvate + UDP-N-acetyl-alpha-D-glucosamine <=> UDP-N-acetyl-3-(1-carboxyvinyl)-D-glucosamine + Orthophosphate (R00660, EC 2.5.1.7). Catalysed by UDP-N-acetylglucosamine 1-carboxyvinyltransferase: murA (BALH_4792), murA (BALH_4832).
6) UDP-N-acetyl-3-(1-carboxyvinyl)-D-glucosamine => UDP-N-acetylmuramate. UDP-N-acetylmuramate + NAD+ <=> UDP-N-acetyl-3-(1-carboxyvinyl)-D-glucosamine + NADH + H+ (R03191, EC 1.3.1.98). Catalysed by UDP-N-acetylmuramate dehydrogenase: murB (BALH_3539), murB (BALH_4604). Alternatively: UDP-N-acetylmuramate + NADP+ <=> UDP-N-acetyl-3-(1-carboxyvinyl)-D-glucosamine + NADPH + H+ (R03192, EC 1.3.1.98). Catalysed by UDP-N-acetylmuramate dehydrogenase: murB.

Reaction sequence 2:
1) D-Glucose 1-phosphate => dTDP-glucose. dTTP + D-Glucose 1-phosphate <=> Diphosphate + dTDP-glucose (R02328, EC 2.7.7.24). Catalysed by glucose-1-phosphate thymidylyltransferase: rfbA (BALH_1075).
2) dTDP-glucose => dTDP-4-oxo-6-deoxy-D-glucose. dTDP-glucose <=> dTDP-4-oxo-6-deoxy-D-glucose + H2O (R06513, EC 4.2.1.46). Catalysed by dTDP-glucose 4,6-dehydratase: rfbB (BALH_1077).
3) dTDP-4-oxo-6-deoxy-D-glucose <=> dTDP-4-dehydro-beta-L-rhamnose (R06514, EC 5.1.3.13). Catalysed by dTDP-4-dehydrorhamnose 3,5-epimerase: BALH_1076.
4) dTDP-4-dehydro-beta-L-rhamnose => dTDP-L-rhamnose. dTDP-L-rhamnose + NADP+ <=> dTDP-4-dehydro-beta-L-rhamnose + NADPH + H+ (R02777, EC 1.1.1.133). Catalysed by dTDP-4-dehydrorhamnose reductase: BALH_1079.

Reaction sequence 3:
1) alpha-D-Glucose => alpha-D-Glucose 6-phosphate. ATP + alpha-D-Glucose <=> ADP + alpha-D-Glucose 6-phosphate (R01786, EC 2.7.1.2). Catalysed by glucokinase: glcK (BALH_3857).
2) alpha-D-Glucose 6-phosphate => D-Glucose 1-phosphate. D-Glucose 1-phosphate <=> alpha-D-Glucose 6-phosphate (R00959, EC 5.4.2.2). Catalysed by phosphoglucomutase: manB (BALH_4459).
3) D-Glucose 1-phosphate => UDP-glucose. UTP + D-Glucose 1-phosphate <=> Diphosphate + UDP-glucose (R00289, EC 2.7.7.9). Catalysed by UTP--glucose-1-phosphate uridylyltransferase: gtaB (BALH_4458), gtaB (BALH_4779).

Reaction sequence 4:
1) D-Fructose 6-phosphate <=> D-Mannose 6-phosphate. D-Mannose 6-phosphate <=> D-Fructose 6-phosphate (R00772, EC 5.3.1.8). Catalysed by mannose-6-phosphate isomerase: manA (BALH_4763), manA (BALH_4769).
2) D-Mannose 6-phosphate <=> D-Mannose 1-phosphate (R01818, EC 5.4.2.8). Catalysed by mannose-1-phosphate guanylyltransferase / phosphomannomutase: BALH_3860.
3) D-Mannose 1-phosphate => GDP-mannose. GTP + D-Mannose 1-phosphate <=> Diphosphate + GDP-mannose (R00885, EC 2.7.7.13). Catalysed by mannose-1-phosphate guanylyltransferase: manA_manC (BALH_4770); mannose-1-phosphate guanylyltransferase / phosphomannomutase: BALH_3860.

Reaction sequence 5:
1) UDP-N-acetyl-alpha-D-glucosamine => UDP-2-acetamido-4-dehydro-2,6-dideoxyglucose. UDP-N-acetyl-alpha-D-glucosamine <=> UDP-2-acetamido-4-dehydro-2,6-dideoxyglucose + H2O (R10266, EC 4.2.1.135). Catalysed by UDP-N-acetylglucosamine 4,6-dehydratase: BALH_3382.
2) UDP-2-acetamido-4-dehydro-2,6-dideoxyglucose => UDP-2-acetamido-2,6-dideoxy-alpha-D-glucose. UDP-2-acetamido-4-dehydro-2,6-dideoxyglucose + NADPH + H+ <=> UDP-2-acetamido-2,6-dideoxy-alpha-D-glucose + NADP+ (R12556, EC 1.1.1.-). Catalysed by UDP-4-keto-6-deoxy-GlcNAc-4-reductase: BALH_3381.

Reaction sequence 6:
1) UDP-N-acetyl-alpha-D-glucosamine => UDP-N-acetyl-2-amino-2-deoxy-D-glucuronate. UDP-N-acetyl-alpha-D-glucosamine + 2 NAD+ + H2O <=> UDP-N-acetyl-2-amino-2-deoxy-D-glucuronate + 2 NADH + 2 H+ (R00421, EC 1.1.1.136). Catalysed by UDP-N-acetyl-D-glucosamine dehydrogenase: wecC (BALH_0443).
2) UDP-N-acetyl-2-amino-2-deoxy-D-glucuronate => UDP-N-acetyl-alpha-D-xylosamine. UDP-N-acetyl-2-amino-2-deoxy-D-glucuronate <=> UDP-N-acetyl-alpha-D-xylosamine + CO2 (R13350, EC 4.1.1.128). Catalysed by UDP-N-acetyl-alpha-D-glucosaminuronate decarboxylase: galE (BALH_0444).

Further reactions:
  1,6-Anhydro-N-acetyl-beta-muramate => N-Acetylmuramic acid 6-phosphate. ATP + 1,6-Anhydro-N-acetyl-beta-muramate + H2O <=> ADP + N-Acetylmuramic acid 6-phosphate (R12755, EC 2.7.1.170). Catalysed by anhydro-N-acetylmuramic acid kinase: BALH_2195.
  dTDP-4-amino-4,6-dideoxy-D-glucose => dTDP-4-acetamido-4,6-dideoxy-D-glucose. Acetyl-CoA + dTDP-4-amino-4,6-dideoxy-D-glucose <=> CoA + dTDP-4-acetamido-4,6-dideoxy-D-glucose (R10174, EC 2.3.1.209). Catalysed by dTDP-4-amino-4,6-dideoxy-D-glucose acyltransferase: vioB (BALH_3168).
  UDP-glucose => UDP-glucuronate. UDP-glucose + H2O + 2 NAD+ <=> UDP-glucuronate + 2 NADH + 2 H+ (R00286, EC 1.1.1.22). Catalysed by UDPglucose 6-dehydrogenase: ugd (BALH_4694), ugd (BALH_4773).
  UDP-N-acetyl-alpha-D-glucosamine <=> UDP-N-acetyl-D-mannosamine (R00420, EC 5.1.3.14). Catalysed by UDP-N-acetylglucosamine 2-epimerase (non-hydrolysing): BALH_4693.
  UDP-glucose <=> UDP-alpha-D-galactose (R00291, EC 5.1.3.2). Catalysed by UDP-glucose 4-epimerase: galE (BALH_4766), galE (BALH_4958).
  D-Glucose 1-phosphate => ADP-glucose. ATP + D-Glucose 1-phosphate <=> Diphosphate + ADP-glucose (R00948, EC 2.7.7.27). Catalysed by glucose-1-phosphate adenylyltransferase: glgD (BALH_4430), glgC (BALH_4431).
  alpha-D-Glucose 6-phosphate <=> D-Fructose 6-phosphate (R13199, EC 5.3.1.9). Catalysed by glucose-6-phosphate isomerase: pgi (BALH_4440).
  D-Fructose => D-Fructose 6-phosphate. ATP + D-Fructose <=> ADP + D-Fructose 6-phosphate (R00760, EC 2.7.1.4). Catalysed by fructokinase: scrK (BALH_0688).

Name of this pathway: Biosynthesis of nucleotide sugars - Bacillus thuringiensis Al Hakam
KEGG pathway btl01250
Class: Pathway map

Modules complete in this genome:
  UDP-Glc biosynthesis, Glc => UDP-Glc (M00549)
  dTDP-L-Rha biosynthesis, Glc-1P => dTDP-L-Rha (M00793)
  UDP-GlcNAc biosynthesis, prokaryotes, Fru-6P => UDP-GlcNAc (M00909)
  UDP-MurNAc biosynthesis, Fru-6P => UDP-MurNAc (M00995)
  UDP-QuiNAc biosynthesis, UDP-GlcNAc => UDP-QuiNAc (M01009)
  GDP-Man biosynthesis, Fru-6P => GDP-Man (M01000)
  UDP-XylNAc biosynthesis, UDP-GlcNAc => UDP-XylNAc (M01005)
